iPfu, Genome-scale metabolic model of Pyrococcus furiosus Strain DSM 3638 (zhanglab/GEM-iPfu): "Cysteine Metabolism"
Organism: an organism or community that the file does not name
4 reactions and 3 genes.

1. ATP:adenylylsulfate 3-phosphotransferase, EC 2.7.1.25
   ATP + Adenosine 5'-phosphosulfate ⇌ ADP + 3'-Phosphoadenylyl sulfate  (cytosol)
   Genes: PF1145

2. adenosine 3,5-bisphosphate,sulfite:oxidized-thioredoxin oxidoreductase (3-phosphoadenosine-5-phosphosulfate -forming), EC 1.8.4.8
   3'-Phosphoadenylyl sulfate + Reduced thioredoxin ⇌ Adenosine 3',5'-bisphosphate + Sulfite + Oxidized thioredoxin  (cytosol)
   Genes: PF1952

3. L-Cysteine:tRNA(Cys) ligase (AMP-forming), EC 6.1.1.16
   ATP + L-Cysteine (Cys-L) + tRNA(Cys) ⇌ Diphosphate + AMP + L-Cysteinyl-tRNA(Cys)  (cytosol)
   Genes: PF1024

4. 3-Mercaptopyruvate ferredoxin oxidoreductase
   Coenzyme A (CoA) + 2 Oxidized ferredoxin (2[4Fe-4S]) (Fdox) + Mercaptopyruvate ⇌ CO2 + 2 Proton (H+) + 2 Reduced ferredoxin (2[4Fe-4S]) (Fdred) + Thioglycolyl-CoA  (cytosol)
   Evidence: PMID 24163338